One subsystem of 2015_12_10_model (marichards/methanococcus), a genome-scale metabolic model of an organism or community that the file does not name: 57 reactions.

reaction | equation | compartment | EC | gene rule | PMID
GramNegativeBiomass auto biomass | 0.246697 L-Arginine [cytosol] + 0.00309647 CoA [cytosol] + 0.127801 L-Methionine [cytosol] + 35.5403 H2O [cytosol] + 0.427934 L-Alanine [cytosol] + 0.211073 L-Threonine [cytosol] + 0.00309647 NADP [cytosol] + 0.00309647 Mg [cytosol] + 0.00309647 NAD [cytosol] + 0.00309647 Riboflavin [cytosol] + 40.1102 ATP [cytosol] + 0.200831 L-Aspartate [cytosol] + 0.50987 Glycine [cytosol] + 0.285438 L-Lysine [cytosol] + 0.179456 L-Serine [cytosol] + 0.00309647 Siroheme [cytosol] + 0.00309647 Fe2+ [cytosol] + 0.0841036 CTP [cytosol] + 0.135407 GTP [cytosol] + 0.00309647 Putrescine [cytosol] + 0.00309647 Spermidine [cytosol] + 0.219088 L-Glutamate [cytosol] + 0.219088 L-Glutamine [cytosol] + 0.0214393 dATP [cytosol] + 0.0761465 L-Cysteine [cytosol] + 0.0214393 TTP [cytosol] + 0.375389 L-Leucine [cytosol] + 0.00309647 K+ [cytosol] + 0.00309647 S-Adenosyl-L-methionine [cytosol] + Protein biosynthesis [cytosol] + 0.0908319 UTP [cytosol] + 0.120677 L-Tyrosine [cytosol] + DNA replication [cytosol] + 0.00309647 Co2+ [cytosol] + 0.200831 L-Asparagine [cytosol] + 0.0030965 H4MPT [cytosol] + 0.0030965 CoM [cytosol] + 0.00309647 FAD [cytosol] + 0.0472019 L-Tryptophan [cytosol] + 0.0106076 dCTP [cytosol] + 0.00309647 Pyridoxal phosphate [cytosol] + 0.184355 L-Proline [cytosol] + 0.00309647 TPP [cytosol] + 0.0030965 HTP [cytosol] + 0.0030965 Methanofuran [cytosol] + RNA transcription [cytosol] + 0.0030965 Coenzyme F420 [cytosol] + 0.241799 L-Isoleucine [cytosol] + 0.154519 L-Phenylalanine [cytosol] + 0.0106076 dGTP [cytosol] + 0.0792636 L-Histidine [cytosol] + 0.00309647 Cl- [cytosol] + 0.352233 L-Valine [cytosol] + 0.00309647 fe3 [cytosol] + 0.00309647 GSH [cytosol] + 0.00309647 Ca2+ [cytosol] + 0.00309647 Calomide [cytosol] + 0.00309647 ACP [cytosol] + 0.0030965 Factor F430 [cytosol] + 0.0030965 Coenzyme_F420-3[c0] [cytosol] + 0.0030965 Molybdenum [cytosol] + 0.0030965 Archaellin[e0] [extracellular space] + 0.0030965 Selenoprotein [cytosol] + 0.0030965 Saturated_CDP-archaeol[c0] [cytosol] + 0.0030965 Saturated_Archaetidylserine[c0] [cytosol] -> 40 H+ [cytosol] + 39.9969 Phosphate [cytosol] + 40 ADP [cytosol] + 0.484612 PPi [cytosol] + 0.00309647 Dimethylbenzimidazole [cytosol] + 0.00309647 apo-ACP [cytosol] + Biomass [cytosol] + 0.00309647 Cobinamide [cytosol] | several | - | - | -
Boundary reactions, extracellular space, both ways: Mg; Phosphate; K+; Fe2+; Cl-; Co2+; Thiamin; fe3; H2O; CO2; Zn2+; Nicotinamide ribonucleotide; Cu2+; Mn2+; Ca2+; octadecenoate; NH3; Acetate; H2S; Ni2+; Molybdenum; Flagellin[e0]; Selenate.
Boundary reactions, extracellular space, leaves the system: H+; Nitrate; Na+; L-Proline; Taurine; BET; HYXN; Cytosine; Uracil; Urea; ddca; Spermine; Dephospho-CoA; Cobinamide; ocdca; Oxidized glutathione; Myristic acid; Methane; N2; CO; PACT; 4-Hydroxyphenylacetate; Indoleacetate.
Boundary reactions, extracellular space, closed by default: L-Glutamine; Formate; L-Alanine; D-Alanine.
Boundary reactions, cytosol, leaves the system: glycogen(n-1); Biomass.
Boundary reactions, extracellular space, enters the system: H2.
Boundary reactions, cytosol, both ways: NDP-2-acetamino-2,4-dideoxy-5-O-methyl-hexos-5-ulo-1,5-pyranose[c0]; Membrane_lipid[c0]; tRNA(SeCys).

Subsystem: Exchange